Reactions with no subsystem in Escherichia coli (genome 562.54940) (part 4 of 4)
Subsystem of BiGGr 562_54940, a genome-scale metabolic model of Escherichia coli (genome 562.54940). It holds 579 reactions and 265 genes.

reaction | equation | compartment | EC | gene rule | PMID
__Ecoli_panGEMs__CLPNS181pp: Cardiolipin synthase (periplasmic, n-C18:1) | 2 Phosphatidylglycerol (dioctadec-11-enoyl, n-C18:1) <-> Cardiolipin (tetraoctadec-11-enoyl, n-C18:1) + glycerol | periplasm | - | FKEICJCK_01225 or FKEICJCK_00763 | -
__Ecoli_panGEMs__CLPNH181pp: Cardiolipin hydrolase (periplasm, n-C18:1) | Cardiolipin (tetraoctadec-11-enoyl, n-C18:1) + H2O -> hydron + 1,2-dioctadec-11-enoyl-sn-glycerol 3-phosphate + Phosphatidylglycerol (dioctadec-11-enoyl, n-C18:1) | periplasm | - | - | -
__Ecoli_panGEMs__PLIPA1A181pp: Phospholipase A1 (phosphatidate, n-C18:1) (periplasm) | H2O + 1,2-dioctadec-11-enoyl-sn-glycerol 3-phosphate -> 2-octadec-11-enoyl-sn-glycerol 3-phosphate + oleate | periplasm | - | FKEICJCK_03797 | -
__Ecoli_panGEMs__PLIPA2A181pp: Phospholipase A2 (phosphatidate, n-C18:1) (periplasm) | H2O + 1,2-dioctadec-11-enoyl-sn-glycerol 3-phosphate -> 1-octadec-11-enoyl-sn-glycerol 3-phosphate + hydron + oleate | periplasm | - | FKEICJCK_03797 | -
__Ecoli_panGEMs__LPLIPAL1A181pp: Lysophospholipase L1 (2-acylglycerophosphotidate, n-C18:1) (periplasm) | 1-octadec-11-enoyl-sn-glycerol 3-phosphate + H2O -> sn-glycerol 3-phosphate(2-) + hydron + oleate | periplasm | - | FKEICJCK_00467 | -
__Ecoli_panGEMs__PAPA181pp: Phosphatidate phosphatase (periplasmic, n-C18:1) | H2O + 1,2-dioctadec-11-enoyl-sn-glycerol 3-phosphate -> 1,2-di-[(11Z)-octadecenoyl]glycerol + phosphate | periplasm | - | FKEICJCK_01256 | -
__Ecoli_panGEMs__PLIPA1G181pp: Phospholipase A1 (phosphatidylglycerol, n-C18:1) (periplasm) | H2O + Phosphatidylglycerol (dioctadec-11-enoyl, n-C18:1) -> 2-Acyl-sn-glycero-3-phosphoglycerol (n-C18:1) + hydron + oleate | periplasm | - | FKEICJCK_03797 | -
__Ecoli_panGEMs__PLIPA2G181pp: Phospholipase A2 (phosphatidylglycerol, n-C18:1) (periplasm) | H2O + Phosphatidylglycerol (dioctadec-11-enoyl, n-C18:1) -> 1-Acyl-sn-glycero-3-phosphoglycerol (n-C18:1) + hydron + oleate | periplasm | - | FKEICJCK_03797 | -
__Ecoli_panGEMs__LPLIPAL1G181pp: Lysophospholipase L1 (2-acylglycerophosphoglycerol, n-C18:1) (periplasm) | 1-Acyl-sn-glycero-3-phosphoglycerol (n-C18:1) + H2O -> sn-glycero-3-phosphoglycerol(1-) + hydron + oleate | periplasm | - | FKEICJCK_00467 | -
__Ecoli_panGEMs__CLPNS120pp: Cardiolipin synthase (periplasmic, n-C12:0) | 2 Phosphatidylglycerol (didodecanoyl, n-C12:0) <-> Cardiolipin (tetradodecanoyl, n-C12:0) + glycerol | periplasm | - | FKEICJCK_00763 or FKEICJCK_01225 | -
__Ecoli_panGEMs__CLPNH120pp: Cardiolipin hydrolase (periplasm, n-C12:0) | Cardiolipin (tetradodecanoyl, n-C12:0) + H2O -> hydron + 1,2-didodecanoyl-sn-glycerol 3-phosphate + Phosphatidylglycerol (didodecanoyl, n-C12:0) | periplasm | - | - | -
__Ecoli_panGEMs__PAPA120pp: Phosphatidate phosphatase (periplasmic, n-C12:0) | H2O + 1,2-didodecanoyl-sn-glycerol 3-phosphate -> 1,2-dilauroyl-sn-glycerol + phosphate | periplasm | - | FKEICJCK_01256 | -
__Ecoli_panGEMs__PLIPA2A120pp: Phospholipase A2 (phosphatidate, n-C12:0) (periplasm) | H2O + 1,2-didodecanoyl-sn-glycerol 3-phosphate -> 1-lauroyl-sn-glycerol 3-phosphate(2-) + dodecanoate + hydron | periplasm | - | FKEICJCK_03797 | -
__Ecoli_panGEMs__PLIPA1A120pp: Phospholipase A1 (phosphatidate, n-C12:0) (periplasm) | H2O + 1,2-didodecanoyl-sn-glycerol 3-phosphate -> 2-dodecanoyl-sn-glycerol 3-phosphate + dodecanoate | periplasm | - | FKEICJCK_03797 | -
__Ecoli_panGEMs__PLIPA1G120pp: Phospholipase A1 (phosphatidylglycerol, n-C12:0) (periplasm) | H2O + Phosphatidylglycerol (didodecanoyl, n-C12:0) -> 2-Acyl-sn-glycero-3-phosphoglycerol (n-C12:0) + dodecanoate + hydron | periplasm | - | FKEICJCK_03797 | -
__Ecoli_panGEMs__PLIPA2G120pp: Phospholipase A2 (phosphatidylglycerol, n-C12:0) (periplasm) | H2O + Phosphatidylglycerol (didodecanoyl, n-C12:0) -> 1-Acyl-sn-glycero-3-phosphoglycerol (n-C12:0) + dodecanoate + hydron | periplasm | - | FKEICJCK_03797 | -
__Ecoli_panGEMs__LPLIPAL1G120pp: Lysophospholipase L1 (2-acylglycerophosphoglycerol, n-C12:0) (periplasm) | 1-Acyl-sn-glycero-3-phosphoglycerol (n-C12:0) + H2O -> dodecanoate + sn-glycero-3-phosphoglycerol(1-) + hydron | periplasm | - | FKEICJCK_00467 | -
__Ecoli_panGEMs__CLPNS160pp: Cardiolipin synthase (periplasmic, n-C16:0) | 2 Phosphatidylglycerol (dihexadecanoyl, n-C16:0) <-> Cardiolipin (tetrahexadecanoyl, n-C16:0) + glycerol | periplasm | - | FKEICJCK_00763 or FKEICJCK_01225 | -
__Ecoli_panGEMs__CLPNH160pp: Cardiolipin hydrolase (periplasm, n-C16:0) | Cardiolipin (tetrahexadecanoyl, n-C16:0) + H2O -> hydron + 1,2-dihexadecanoyl-sn-glycerol-3-phosphate(2-) + Phosphatidylglycerol (dihexadecanoyl, n-C16:0) | periplasm | - | - | -
__Ecoli_panGEMs__ALPATG160pp: Apolipoprotein N-acyltransferase (phosphatidylglycerol, periplasm) | Applipoprotein + Phosphatidylglycerol (dihexadecanoyl, n-C16:0) -> 2-Acyl-sn-glycero-3-phosphoglycerol (n-C16:0) + Lipoprotein | periplasm | - | FKEICJCK_01658 and FKEICJCK_00633 | -
__Ecoli_panGEMs__PLIPA2G160pp: Phospholipase A2 (phosphatidylglycerol, n-C16:0) (periplasm) | H2O + Phosphatidylglycerol (dihexadecanoyl, n-C16:0) -> 1-hexadecanoyl-sn-glycero-3-phospho-(1'-sn-glycerol)(1-) + hydron + hexadecanoate | periplasm | - | FKEICJCK_03797 | -
__Ecoli_panGEMs__PLIPA1G160pp: Phospholipase A1 (phosphatidylglycerol, n-C16:0) (periplasm) | H2O + Phosphatidylglycerol (dihexadecanoyl, n-C16:0) -> 2-Acyl-sn-glycero-3-phosphoglycerol (n-C16:0) + hydron + hexadecanoate | periplasm | - | FKEICJCK_03797 | -
__Ecoli_panGEMs__PLIPA1A160pp: Phospholipase A1 (phosphatidate, n-C16:0) (periplasm) | H2O + 1,2-dihexadecanoyl-sn-glycerol-3-phosphate(2-) -> 2-hexadecanoyl-sn-glycerol 3-phosphate + hexadecanoate | periplasm | - | FKEICJCK_03797 | -
__Ecoli_panGEMs__CLPNS161pp: Cardiolipin synthase (periplasmic, n-C16:1) | 2 Phosphatidylglycerol (dihexadec-9-enoyl, n-C16:1) <-> Cardiolipin (tetrahexadec-9-enoyl, n-C16:1) + glycerol | periplasm | - | FKEICJCK_01225 or FKEICJCK_00763 | -
__Ecoli_panGEMs__CLPNH161pp: Cardiolipin hydrolase (periplasm, n-C16:1) | Cardiolipin (tetrahexadec-9-enoyl, n-C16:1) + H2O -> hydron + 1,2-dihexadec-9-enoyl-sn-glycerol 3-phosphate + Phosphatidylglycerol (dihexadec-9-enoyl, n-C16:1) | periplasm | - | - | -
__Ecoli_panGEMs__PAPA161pp: Phosphatidate phosphatase (periplasmic, n-C16:1) | H2O + 1,2-dihexadec-9-enoyl-sn-glycerol 3-phosphate -> 1,2-di-palmitoleoyl-2-sn-glycerol + phosphate | periplasm | - | FKEICJCK_01256 | -
__Ecoli_panGEMs__PLIPA2A161pp: Phospholipase A2 (phosphatidate, n-C16:1) (periplasm) | H2O + 1,2-dihexadec-9-enoyl-sn-glycerol 3-phosphate -> 1-hexadec-9-enoyl-sn-glycerol 3-phosphate + hydron + palmitoleate | periplasm | - | FKEICJCK_03797 | -
__Ecoli_panGEMs__LPLIPAL1A161pp: Lysophospholipase L1 (2-acylglycerophosphotidate, n-C16:1) (periplasm) | 1-hexadec-9-enoyl-sn-glycerol 3-phosphate + H2O -> sn-glycerol 3-phosphate(2-) + hydron + palmitoleate | periplasm | - | FKEICJCK_00467 | -
__Ecoli_panGEMs__PLIPA1A161pp: Phospholipase A1 (phosphatidate, n-C16:1) (periplasm) | H2O + 1,2-dihexadec-9-enoyl-sn-glycerol 3-phosphate -> 2-hexadec-9-enoyl-sn-glycerol 3-phosphate + palmitoleate | periplasm | - | FKEICJCK_03797 | -
__Ecoli_panGEMs__PLIPA1G161pp: Phospholipase A1 (phosphatidylglycerol, n-C16:1) (periplasm) | H2O + Phosphatidylglycerol (dihexadec-9-enoyl, n-C16:1) -> 2-Acyl-sn-glycero-3-phosphoglycerol (n-C16:1) + hydron + palmitoleate | periplasm | - | FKEICJCK_03797 | -
__Ecoli_panGEMs__PLIPA2G161pp: Phospholipase A2 (phosphatidylglycerol, n-C16:1) (periplasm) | H2O + Phosphatidylglycerol (dihexadec-9-enoyl, n-C16:1) -> 1-Acyl-sn-glycero-3-phosphoglycerol (n-C16:1) + hydron + palmitoleate | periplasm | - | FKEICJCK_03797 | -
__Ecoli_panGEMs__LPLIPAL1G161pp: Lysophospholipase L1 (2-acylglycerophosphoglycerol, n-C16:1) (periplasm) | 1-Acyl-sn-glycero-3-phosphoglycerol (n-C16:1) + H2O -> sn-glycero-3-phosphoglycerol(1-) + hydron + palmitoleate | periplasm | - | FKEICJCK_00467 | -
__Ecoli_panGEMs__CLPNS141pp: Cardiolipin synthase (periplasmic, n-C14:1) | 2 Phosphatidylglycerol (ditetradec-7-enoyl, n-C14:1) <-> Cardiolipin (tetratetradec-7-enoyl, n-C14:1) + glycerol | periplasm | - | FKEICJCK_01225 or FKEICJCK_00763 | -
__Ecoli_panGEMs__CLPNH141pp: Cardiolipin hydrolase (periplasm, n-C14:1) | Cardiolipin (tetratetradec-7-enoyl, n-C14:1) + H2O -> hydron + 1,2-ditetradec-7-enoyl-sn-glycerol 3-phosphate + Phosphatidylglycerol (ditetradec-7-enoyl, n-C14:1) | periplasm | - | - | -
__Ecoli_panGEMs__PAPA141pp: Phosphatidate phosphatase (periplasmic, n-C14:1) | H2O + 1,2-ditetradec-7-enoyl-sn-glycerol 3-phosphate -> 1,2-di-(7Z-tetradecenoyl)-sn-glycerol + phosphate | periplasm | - | FKEICJCK_01256 | -
__Ecoli_panGEMs__PLIPA2A141pp: Phospholipase A2 (phosphatidate, n-C14:1) (periplasm) | H2O + 1,2-ditetradec-7-enoyl-sn-glycerol 3-phosphate -> 1-tetradec-7-enoyl-sn-glycerol 3-phosphate + hydron + myristoleate | periplasm | - | FKEICJCK_03797 | -
__Ecoli_panGEMs__LPLIPAL1A141pp: Lysophospholipase L1 (2-acylglycerophosphotidate, n-C14:1) (periplasm) | 1-tetradec-7-enoyl-sn-glycerol 3-phosphate + H2O -> sn-glycerol 3-phosphate(2-) + hydron + myristoleate | periplasm | - | FKEICJCK_00467 | -
__Ecoli_panGEMs__PLIPA1A141pp: Phospholipase A1 (phosphatidate, n-C14:1) (periplasm) | H2O + 1,2-ditetradec-7-enoyl-sn-glycerol 3-phosphate -> 2-tetradec-7-enoyl-sn-glycerol 3-phosphate + myristoleate | periplasm | - | FKEICJCK_03797 | -
__Ecoli_panGEMs__PLIPA1G141pp: Phospholipase A1 (phosphatidylglycerol, n-C14:1) (periplasm) | H2O + Phosphatidylglycerol (ditetradec-7-enoyl, n-C14:1) -> 2-Acyl-sn-glycero-3-phosphoglycerol (n-C14:1) + hydron + myristoleate | periplasm | - | FKEICJCK_03797 | -
__Ecoli_panGEMs__PLIPA2G141pp: Phospholipase A2 (phosphatidylglycerol, n-C14:1) (periplasm) | H2O + Phosphatidylglycerol (ditetradec-7-enoyl, n-C14:1) -> 1-Acyl-sn-glycero-3-phosphoglycerol (n-C14:1) + hydron + myristoleate | periplasm | - | FKEICJCK_03797 | -
__Ecoli_panGEMs__LPLIPAL1G141pp: Lysophospholipase L1 (2-acylglycerophosphoglycerol, n-C14:1) (periplasm) | 1-Acyl-sn-glycero-3-phosphoglycerol (n-C14:1) + H2O -> sn-glycero-3-phosphoglycerol(1-) + hydron + myristoleate | periplasm | - | FKEICJCK_00467 | -
__Ecoli_panGEMs__PGPP141pp: Phosphatidylglycerol phosphate phosphatase (periplasm, n-C14:1) | H2O + Phosphatidylglycerophosphate (ditetradec-7-enoyl, n-C14:1) -> Phosphatidylglycerol (ditetradec-7-enoyl, n-C14:1) + phosphate | periplasm | - | FKEICJCK_00392 or FKEICJCK_01256 | -
__Ecoli_panGEMs__PGPP160pp: Phosphatidylglycerol phosphate phosphatase (periplasm, n-C16:0) | H2O + Phosphatidylglycerophosphate (dihexadecanoyl, n-C16:0) -> Phosphatidylglycerol (dihexadecanoyl, n-C16:0) + phosphate | periplasm | - | FKEICJCK_00392 or FKEICJCK_01256 | -
__Ecoli_panGEMs__PGPP180pp: Phosphatidylglycerol phosphate phosphatase (periplasm, n-C18:0) | H2O + Phosphatidylglycerophosphate (dioctadecanoyl, n-C18:0) -> Phosphatidylglycerol (dioctadecanoyl, n-C18:0) + phosphate | periplasm | - | FKEICJCK_00392 or FKEICJCK_01256 | -
__Ecoli_panGEMs__LPLIPAL2A141: Lysophospholipase L2 (2-acylglycerophosphotidate, n-C14:1) | 2-tetradec-7-enoyl-sn-glycerol 3-phosphate + H2O -> sn-glycerol 3-phosphate(2-) + 2 hydron + myristoleate | cytosol | - | FKEICJCK_03801 | -
__Ecoli_panGEMs__PGSA160: Phosphatidylglycerol synthase (n-C16:0) | CDP-dipalmitoyl-sn-glycerol(2-) + sn-glycerol 3-phosphate(2-) -> cytidine 5'-monophosphate(2-) + hydron + Phosphatidylglycerophosphate (dihexadecanoyl, n-C16:0) | cytosol | - | FKEICJCK_01893 | -
__Ecoli_panGEMs__PGPP160: Phosphatidylglycerol phosphate phosphatase (n-C16:0) | H2O + Phosphatidylglycerophosphate (dihexadecanoyl, n-C16:0) -> Phosphatidylglycerol (dihexadecanoyl, n-C16:0) + phosphate | cytosol | - | FKEICJCK_00392 or FKEICJCK_01256 | -
__Ecoli_panGEMs__MCTP1App: Murein crosslinking transpeptidase 1A:(A2pm->D-ala) (periplasm) | Two linked disacharide pentapeptide murein units (uncrosslinked, middle of chain) -> D-alanine + Two disacharide linked murein units, pentapeptide crosslinked tetrapeptide (A2pm->D-ala) (middle of chain) | periplasm | - | (FKEICJCK_00611 and FKEICJCK_00079 and FKEICJCK_03367) or (FKEICJCK_00611 and FKEICJCK_00079 and FKEICJCK_00142) | -
__Ecoli_panGEMs__MDDCP1pp: Murein D,D-carboxypeptidase (murein5px4p) (periplasm) | H2O + Two disacharide linked murein units, pentapeptide crosslinked tetrapeptide (A2pm->D-ala) (middle of chain) -> D-alanine + Two disacharide linked murein units, tetrapeptide corsslinked tetrapeptide (A2pm->D-ala) (middle of chain) | periplasm | - | FKEICJCK_00608 or FKEICJCK_03152 or FKEICJCK_00813 or FKEICJCK_01987 or FKEICJCK_00350 or FKEICJCK_02413 | -
__Ecoli_panGEMs__MDDEP1pp: Murein D,D-endopeptidase (murein4px4p) (periplasm) | H2O + Two disacharide linked murein units, tetrapeptide corsslinked tetrapeptide (A2pm->D-ala) (middle of chain) -> Two linked disacharide tetrapeptide murein units (uncrosslinked, middle of chain) | periplasm | - | FKEICJCK_03152 or FKEICJCK_02310 or FKEICJCK_02113 or FKEICJCK_01635 or FKEICJCK_01838 or FKEICJCK_02154 or FKEICJCK_00350 | -
__Ecoli_panGEMs__MLTGY1pp: Murein lytic transglycosylase (murein4p4p) (periplasm) | Two linked disacharide tetrapeptide murein units (uncrosslinked, middle of chain) -> 2 N-Acetyl-D-glucosamine(anhydrous)N-Acetylmuramyl-tetrapeptide | periplasm | - | FKEICJCK_02941 or FKEICJCK_04383 or FKEICJCK_02794 or FKEICJCK_02681 or FKEICJCK_01164 or FKEICJCK_02544 or FKEICJCK_00205 or FKEICJCK_01069 | -
__Ecoli_panGEMs__AGM4PApp: N-Acetyl-D-glucosamine(anhydrous)N-Acetylmuramyl-tetrapeptide amidase (periplasm) | N-Acetyl-D-glucosamine(anhydrous)N-Acetylmuramyl-tetrapeptide + H2O -> L-alanine-D-glutamate-meso-2,6-diaminoheptanedioate-D-alanine + N-Acetyl-D-glucosamine(anhydrous)N-Acetylmuramic acid | periplasm | - | FKEICJCK_02798 or FKEICJCK_04155 or FKEICJCK_02418 or FKEICJCK_00841 | -
__Ecoli_panGEMs__4PCPpp: Tetrapeptide L,D-carboxypeptidase (periplasm) | L-alanine-D-glutamate-meso-2,6-diaminoheptanedioate-D-alanine + H2O -> L-alanine-D-glutamate-meso-2,6-diaminoheptanedioate + D-alanine | periplasm | - | FKEICJCK_02154 | -
__Ecoli_panGEMs__AGM4PCPpp: N-Acetyl-D-glucosamine(anhydrous)N-Acetylmuramyl-tetrapeptide L,D-carboxypeptidase (periplasmic) | N-Acetyl-D-glucosamine(anhydrous)N-Acetylmuramyl-tetrapeptide + H2O -> D-alanine + N-Acetyl-D-glucosamine(anhydrous)N-Acetylmuramyl-tripeptide | periplasm | - | FKEICJCK_02154 | -
__Ecoli_panGEMs__AGM3PApp: N-Acetyl-D-glucosamine(anhydrous)N-Acetylmuramyl-tripeptide amidase (periplasm) | N-Acetyl-D-glucosamine(anhydrous)N-Acetylmuramyl-tripeptide + H2O -> L-alanine-D-glutamate-meso-2,6-diaminoheptanedioate + N-Acetyl-D-glucosamine(anhydrous)N-Acetylmuramic acid | periplasm | - | FKEICJCK_04155 or FKEICJCK_02418 or FKEICJCK_02798 or FKEICJCK_00841 | -
__Ecoli_panGEMs__MLDCP1Bpp: Murein L,D-carboxypeptidase (murein4p4p) (periplasm) | H2O + Two linked disacharide tetrapeptide murein units (uncrosslinked, middle of chain) -> D-alanine + Two linked disacharide tetrapeptide and tripeptide murein units (uncrosslinked, middle of chain) | periplasm | - | FKEICJCK_00899 or FKEICJCK_01968 or FKEICJCK_01085 or FKEICJCK_01659 or FKEICJCK_00793 | -
__Ecoli_panGEMs__MLDCP2Bpp: Murein L,D-carboxypeptidase (murein4p3p) (periplasm) | H2O + Two linked disacharide tetrapeptide and tripeptide murein units (uncrosslinked, middle of chain) -> D-alanine + Two linked disacharide tripeptide murein units (uncrosslinked, middle of chain) | periplasm | - | FKEICJCK_01085 or FKEICJCK_00793 or FKEICJCK_01968 or FKEICJCK_01659 or FKEICJCK_00899 | -
__Ecoli_panGEMs__MLTGY3pp: Murein lytic transglycosylase (murein3p3p) (periplasm) | Two linked disacharide tripeptide murein units (uncrosslinked, middle of chain) -> 2 N-Acetyl-D-glucosamine(anhydrous)N-Acetylmuramyl-tripeptide | periplasm | - | FKEICJCK_04383 or FKEICJCK_02794 or FKEICJCK_02681 or FKEICJCK_01164 or FKEICJCK_02941 or FKEICJCK_02544 or FKEICJCK_00205 or FKEICJCK_01069 | -
__Ecoli_panGEMs__MLTGY2pp: Murein lytic transglycosylase (murein4p3p) (periplasm) | Two linked disacharide tetrapeptide and tripeptide murein units (uncrosslinked, middle of chain) -> N-Acetyl-D-glucosamine(anhydrous)N-Acetylmuramyl-tripeptide + N-Acetyl-D-glucosamine(anhydrous)N-Acetylmuramyl-tetrapeptide | periplasm | - | FKEICJCK_02941 or FKEICJCK_04383 or FKEICJCK_02794 or FKEICJCK_02681 or FKEICJCK_01164 or FKEICJCK_02544 or FKEICJCK_00205 or FKEICJCK_01069 | -
__Ecoli_panGEMs__MLDCP1App: Murein L,D-carboxypeptidase (murein5px4p) (periplasm) | H2O + Two disacharide linked murein units, pentapeptide crosslinked tetrapeptide (A2pm->D-ala) (middle of chain) -> D-alanyl-D-alanine zwitterion + Two disacharide linked murein units, tripeptide crosslinked tetrapeptide (A2pm->D-ala) (middle of chain) | periplasm | - | FKEICJCK_00899 or FKEICJCK_01968 or FKEICJCK_01085 or FKEICJCK_01659 or FKEICJCK_00793 | -
__Ecoli_panGEMs__MDDEP2pp: Murein D,D-endopeptidase (murein3px4p) (periplasm) | H2O + Two disacharide linked murein units, tripeptide crosslinked tetrapeptide (A2pm->D-ala) (middle of chain) -> Two linked disacharide tetrapeptide and tripeptide murein units (uncrosslinked, middle of chain) | periplasm | - | FKEICJCK_03152 or FKEICJCK_02310 or FKEICJCK_02113 or FKEICJCK_01635 or FKEICJCK_01838 or FKEICJCK_02154 or FKEICJCK_00350 | -
__Ecoli_panGEMs__MDDEP3pp: Murein D,D-endopeptidase (murein5px4p) (periplasm) | H2O + Two disacharide linked murein units, pentapeptide crosslinked tetrapeptide (A2pm->D-ala) (middle of chain) -> Two linked disacharide pentapeptide and tetrapeptide murein units (uncrosslinked, middle of chain) | periplasm | - | FKEICJCK_03152 or FKEICJCK_02310 or FKEICJCK_02113 or FKEICJCK_02154 or FKEICJCK_00350 or FKEICJCK_01635 or FKEICJCK_01838 | -
__Ecoli_panGEMs__MDDCP4pp: Murein D,D-carboxypeptidase (murein5p4p) (periplasm) | H2O + Two linked disacharide pentapeptide and tetrapeptide murein units (uncrosslinked, middle of chain) -> D-alanine + Two linked disacharide tetrapeptide murein units (uncrosslinked, middle of chain) | periplasm | - | FKEICJCK_00608 or FKEICJCK_03152 or FKEICJCK_00813 or FKEICJCK_01987 or FKEICJCK_02413 or FKEICJCK_00350 | -
__Ecoli_panGEMs__MCTP2App: Murein crosslinking transpeptidase 1A:(A2pm->D-ala) (periplasm) | Three linked disacharide pentapeptide murein units (uncrosslinked, middle of chain) -> 2 D-alanine + Three disacharide linked murein units (pentapeptide crosslinked tetrapeptide (A2pm->D-ala) tetrapeptide corsslinked tetrapeptide (A2pm->D-ala)) (middle of chain) | periplasm | - | (FKEICJCK_00611 and FKEICJCK_00079 and FKEICJCK_03367) or (FKEICJCK_00611 and FKEICJCK_00079 and FKEICJCK_00142) | -
__Ecoli_panGEMs__MDDCP2pp: Murein D,D-carboxypeptidase (murein5px4px4p) (periplasm) | H2O + Three disacharide linked murein units (pentapeptide crosslinked tetrapeptide (A2pm->D-ala) tetrapeptide corsslinked tetrapeptide (A2pm->D-ala)) (middle of chain) -> D-alanine + Three disacharide linked murein units (tetrapeptide crosslinked tetrapeptide (A2pm->D-ala) & tetrapeptide corsslinked tetrapeptide (A2pm->D-ala)) (middle of chain) | periplasm | - | FKEICJCK_00608 or FKEICJCK_03152 or FKEICJCK_00813 or FKEICJCK_01987 or FKEICJCK_02413 or FKEICJCK_00350 | -
__Ecoli_panGEMs__MDDEP4pp: Murein D,D-endopeptidase (murein4px4px4p) (periplasm) | H2O + Three disacharide linked murein units (tetrapeptide crosslinked tetrapeptide (A2pm->D-ala) & tetrapeptide corsslinked tetrapeptide (A2pm->D-ala)) (middle of chain) -> Three disacharide linked murein units (tetrapeptide crosslinked tetrapeptide (A2pm->D-ala), one uncrosslinked tetrapaptide) (middle of chain) | periplasm | - | FKEICJCK_03152 or FKEICJCK_02310 or FKEICJCK_02113 or FKEICJCK_00350 or FKEICJCK_02154 or FKEICJCK_01635 or FKEICJCK_01838 | -
__Ecoli_panGEMs__MLTGY4pp: Murein lytic transglycosylase (murein4px4p4p) (periplasm) | Three disacharide linked murein units (tetrapeptide crosslinked tetrapeptide (A2pm->D-ala), one uncrosslinked tetrapaptide) (middle of chain) -> N-Acetyl-D-glucosamine(anhydrous)N-Acetylmuramyl-tetrapeptide + Two disacharide linked murein units, tetrapeptide corsslinked tetrapeptide (A2pm->D-ala) (middle of chain) | periplasm | - | FKEICJCK_04383 or FKEICJCK_02794 or FKEICJCK_02681 or FKEICJCK_01164 or FKEICJCK_02941 or FKEICJCK_02544 or FKEICJCK_00205 or FKEICJCK_01069 | -
__Ecoli_panGEMs__MCTP1Bpp: Murein crosslinking transpeptidase 1B:(A2pm->A2pm) (periplasm) | Two linked disacharide pentapeptide murein units (uncrosslinked, middle of chain) -> D-alanyl-D-alanine zwitterion + Two disacharide linked murein units, pentapeptide corsslinked tripeptide (A2pm->A2pm) (middle of chain) | periplasm | - | FKEICJCK_01659 or FKEICJCK_00899 | -
__Ecoli_panGEMs__MLDCP3App: Murein L,D-carboxypeptidase (murein5px3p) (periplasm) | H2O + Two disacharide linked murein units, pentapeptide corsslinked tripeptide (A2pm->A2pm) (middle of chain) -> D-alanyl-D-alanine zwitterion + Two disacharide linked murein units, tripeptide crosslinked tripeptide (A2pm->A2pm) (middle of chain) | periplasm | - | FKEICJCK_00899 or FKEICJCK_01968 or FKEICJCK_01085 or FKEICJCK_01659 or FKEICJCK_00793 | -
__Ecoli_panGEMs__MLDEP1pp: Murein L,D-endopeptidase (murein3px3p) (periplasm) | H2O + Two disacharide linked murein units, tripeptide crosslinked tripeptide (A2pm->A2pm) (middle of chain) -> Two linked disacharide tripeptide murein units (uncrosslinked, middle of chain) | periplasm | - | FKEICJCK_02310 | -
__Ecoli_panGEMs__MLDEP2pp: Murein L,D-endopeptidase (murein5px3p) (periplasm) | H2O + Two disacharide linked murein units, pentapeptide corsslinked tripeptide (A2pm->A2pm) (middle of chain) -> Two linked disacharide pentapeptide and tripeptide murein units (uncrosslinked, middle of chain) | periplasm | - | FKEICJCK_02310 | -
__Ecoli_panGEMs__MDDCP5pp: Murein D,D-carboxypeptidase (murein5p3p) (periplasm) | H2O + Two linked disacharide pentapeptide and tripeptide murein units (uncrosslinked, middle of chain) -> D-alanine + Two linked disacharide tetrapeptide and tripeptide murein units (uncrosslinked, middle of chain) | periplasm | - | FKEICJCK_00608 or FKEICJCK_03152 or FKEICJCK_00813 or FKEICJCK_01987 or FKEICJCK_02413 or FKEICJCK_00350 | -
__Ecoli_panGEMs__DSBCGT: DsbC:glutathione thiotransferase | Protein disulfide isomerase II (oxidized) + 2 glutathionate(1-) -> Protein disulfide isomerase II (reduced) + glutathione disulfide(2-) | periplasm | - | FKEICJCK_02875 | -
__Ecoli_panGEMs__DSBGGT: DsbG:glutathione thiotransferase | Periplasmic disulfide isomerase/thiol-disulphide oxidase (oxidized) + 2 glutathionate(1-) -> Periplasmic disulfide isomerase/thiol-disulphide oxidase (reduced) + glutathione disulfide(2-) | periplasm | - | FKEICJCK_00580 | -
__Ecoli_panGEMs__PLIPA2E141pp: Phospholipase A2 (phosphatidylethanolamine, n-C14:1) (periplasm) | H2O + Phosphatidylethanolamine (ditetradec-7-enoyl, n-C14:1) -> 1-Acyl-sn-glycero-3-phosphoethanolamine (n-C14:1) + hydron + myristoleate | periplasm | - | FKEICJCK_03797 | -
__Ecoli_panGEMs__LPLIPAL1E141pp: Lysophospholipase L1 (2-acylglycerophosphoethanolamine, n-C14:1) (periplasm) | 1-Acyl-sn-glycero-3-phosphoethanolamine (n-C14:1) + H2O -> glycerophosphatidylethanolamine + hydron + myristoleate | periplasm | - | FKEICJCK_00467 | -
__Ecoli_panGEMs__PLIPA2E181pp: Phospholipase A2 (phosphatidylethanolamine, n-C18:1) (periplasm) | H2O + Phosphatidylethanolamine (dioctadec-11-enoyl, n-C18:1) -> 1-Acyl-sn-glycero-3-phosphoethanolamine (n-C18:1) + hydron + oleate | periplasm | - | FKEICJCK_03797 | -
__Ecoli_panGEMs__LPLIPAL1E181pp: Lysophospholipase L1 (2-acylglycerophosphoethanolamine, n-C18:1) (periplasm) | 1-Acyl-sn-glycero-3-phosphoethanolamine (n-C18:1) + H2O -> glycerophosphatidylethanolamine + hydron + oleate | periplasm | - | FKEICJCK_00467 | -
__Ecoli_panGEMs__PLIPA2E140pp: Phospholipase A2 (phosphatidylethanolamine, n-C14:0) (periplasm) | H2O + Phosphatidylethanolamine (ditetradecanoyl, n-C14:0) -> 1-myristoyl-sn-glycero-3-phosphoethanolamine zwitterion + hydron + tetradecanoate | periplasm | - | FKEICJCK_03797 | -
__Ecoli_panGEMs__MDDCP3pp: Murein D,D-carboxypeptidase (murein5p5p) (periplasm) | H2O + Two linked disacharide pentapeptide murein units (uncrosslinked, middle of chain) -> D-alanine + Two linked disacharide pentapeptide and tetrapeptide murein units (uncrosslinked, middle of chain) | periplasm | - | FKEICJCK_00608 or FKEICJCK_03152 or FKEICJCK_00813 or FKEICJCK_01987 or FKEICJCK_02413 or FKEICJCK_00350 | -
__Ecoli_panGEMs__AGM4PH: N-Acetyl-D-glucosamine(anhydrous)N-Acetylmuramyl-tetrapeptide beta -1,4-N-acetylglucosaminidase | N-Acetyl-D-glucosamine(anhydrous)N-Acetylmuramyl-tetrapeptide + H2O -> N-acetyl-D-glucosamine + 1,6-anhydrous-N-Acetylmuramyl-tetrapeptide | cytosol | - | FKEICJCK_01079 | -
__Ecoli_panGEMs__AM4PCP: Anhydrous-N-Acetylmuramyl-tetrapeptide L,D-carboxypeptidase | 1,6-anhydrous-N-Acetylmuramyl-tetrapeptide + H2O -> D-alanine + 1,6-anhydrous-N-Acetylmuramyl-tripeptide | cytosol | - | FKEICJCK_01163 | -
__Ecoli_panGEMs__AM4PA: Anhydrous-N-Acetylmuramyl-tetrapeptide amidase | 1,6-anhydrous-N-Acetylmuramyl-tetrapeptide + H2O -> L-alanine-D-glutamate-meso-2,6-diaminoheptanedioate-D-alanine + 1,6-anhydro-N-acetyl-beta-muramate | cytosol | - | FKEICJCK_00103 | -
__Ecoli_panGEMs__MLDCP2App: Murein L,D-carboxypeptidase (murein5p5p) (periplasm) | H2O + Two linked disacharide pentapeptide murein units (uncrosslinked, middle of chain) -> D-alanyl-D-alanine zwitterion + Two linked disacharide pentapeptide and tripeptide murein units (uncrosslinked, middle of chain) | periplasm | - | FKEICJCK_01085 or FKEICJCK_01659 or FKEICJCK_00793 or FKEICJCK_00899 or FKEICJCK_01968 | -
__Ecoli_panGEMs__PGPP120pp: Phosphatidylglycerol phosphate phosphatase (periplasm, n-C14:0) | H2O + Phosphatidylglycerophosphate (didodecanoyl, n-C12:0) -> Phosphatidylglycerol (didodecanoyl, n-C12:0) + phosphate | periplasm | - | FKEICJCK_00392 or FKEICJCK_01256 | -
__Ecoli_panGEMs__PGPP181pp: Phosphatidylglycerol phosphate phosphatase (periplasm, n-C18:1) | H2O + Phosphatidylglycerophosphate (dioctadec-11-enoyl, n-C18:1) -> Phosphatidylglycerol (dioctadec-11-enoyl, n-C18:1) + phosphate | periplasm | - | FKEICJCK_00392 or FKEICJCK_01256 | -
__Ecoli_panGEMs__LPLIPAL2G140: Lysophospholipase L2 (2-acylglycerophosphoglycerol, n-C14:0) | 2-Acyl-sn-glycero-3-phosphoglycerol (n-C14:0) + H2O -> sn-glycero-3-phosphoglycerol(1-) + hydron + tetradecanoate | cytosol | - | FKEICJCK_03801 | -
__Ecoli_panGEMs__LPLIPAL2G160: Lysophospholipase L2 (2-acylglycerophosphoglycerol, n-C16:0) | 2-Acyl-sn-glycero-3-phosphoglycerol (n-C16:0) + H2O -> sn-glycero-3-phosphoglycerol(1-) + hydron + hexadecanoate | cytosol | - | FKEICJCK_03801 | -
__Ecoli_panGEMs__LPLIPAL2G120: Lysophospholipase L2 (2-acylglycerophosphoglycerol, n-C12:0) | 2-Acyl-sn-glycero-3-phosphoglycerol (n-C12:0) + H2O -> dodecanoate + sn-glycero-3-phosphoglycerol(1-) + hydron | cytosol | - | FKEICJCK_03801 | -
__Ecoli_panGEMs__PETNT161pp: Phosphoethanolamine transferase (c-C16:1) | (Kdo)2-lipid A(6-) (E. coli) + Phosphatidylethanolamine (dihexadec-9enoyl, n-C16:1) -> 1,2-di-palmitoleoyl-2-sn-glycerol + Phosphoethanolamine KDO(2)-lipid (A) | periplasm | - | FKEICJCK_03520 | -
__Ecoli_panGEMs__PSSA160: Phosphatidylserine syntase (n-C16:0) | CDP-dipalmitoyl-sn-glycerol(2-) + L-serine -> cytidine 5'-monophosphate(2-) + hydron + Phosphatidylserine (dihexadecanoyl, n-C16:0) | cytosol | - | FKEICJCK_02571 | -
__Ecoli_panGEMs__PGPP161pp: Phosphatidylglycerol phosphate phosphatase (periplasm, n-C16:1) | H2O + Phosphatidylglycerophosphate (dihexadec-9-enoyl, n-C16:1) -> Phosphatidylglycerol (dihexadec-9-enoyl, n-C16:1) + phosphate | periplasm | - | FKEICJCK_00392 or FKEICJCK_01256 | -
__Ecoli_panGEMs__PLIPA1E141pp: Phospholipase A1 (phosphatidylethanolamine, n-C14:1) (periplasm) | H2O + Phosphatidylethanolamine (ditetradec-7-enoyl, n-C14:1) -> 2-Acyl-sn-glycero-3-phosphoethanolamine (n-C14:1) + hydron + myristoleate | periplasm | - | FKEICJCK_03797 | -
__Ecoli_panGEMs__LPLIPAL2E120: Lysophospholipase L2 (2-acylglycerophosphoethanolamine, n-C12:0) | 2-Acyl-sn-glycero-3-phosphoethanolamine (n-C12:0) + H2O -> dodecanoate + glycerophosphatidylethanolamine + hydron | cytosol | - | FKEICJCK_03801 | -
__Ecoli_panGEMs__PLIPA2E120pp: Phospholipase A2 (phosphatidylethanolamine, n-C12:0) (periplasm) | H2O + Phosphatidylethanolamine (didodecanoyl, n-C12:0) -> PE(12:0/0:0) + dodecanoate + hydron | periplasm | - | FKEICJCK_03797 | -
__Ecoli_panGEMs__LPLIPAL2A120: Lysophospholipase L2 (2-acylglycerophosphotidate, n-C12:0) | 2-dodecanoyl-sn-glycerol 3-phosphate + H2O -> dodecanoate + sn-glycerol 3-phosphate(2-) + 2 hydron | cytosol | - | FKEICJCK_03801 | -
__Ecoli_panGEMs__PLIPA2E161pp: Phospholipase A2 (phosphatidylethanolamine, n-C16:1) (periplasm) | H2O + Phosphatidylethanolamine (dihexadec-9enoyl, n-C16:1) -> 1-Acyl-sn-glycero-3-phosphoethanolamine (n-C16:1) + hydron + palmitoleate | periplasm | - | FKEICJCK_03797 | -
__Ecoli_panGEMs__LPLIPAL1E161pp: Lysophospholipase L1 (2-acylglycerophosphoethanolamine, n-C16:1) (periplasm) | 1-Acyl-sn-glycero-3-phosphoethanolamine (n-C16:1) + H2O -> glycerophosphatidylethanolamine + hydron + palmitoleate | periplasm | - | FKEICJCK_00467 | -
__Ecoli_panGEMs__LPLIPAL2A140: Lysophospholipase L2 (2-acylglycerophosphotidate, n-C14:0) | 2-tetradecanoyl-sn-glycerol 3-phosphate + H2O -> sn-glycerol 3-phosphate(2-) + 2 hydron + tetradecanoate | cytosol | - | FKEICJCK_03801 | -
__Ecoli_panGEMs__LPLIPAL2A160: Lysophospholipase L2 (2-acylglycerophosphotidate, n-C16:0) | 2-hexadecanoyl-sn-glycerol 3-phosphate + H2O -> sn-glycerol 3-phosphate(2-) + 2 hydron + hexadecanoate | cytosol | - | FKEICJCK_03801 | -
__Ecoli_panGEMs__LPLIPAL2A161: Lysophospholipase L2 (2-acylglycerophosphotidate, n-C16:1) | 2-hexadec-9-enoyl-sn-glycerol 3-phosphate + H2O -> sn-glycerol 3-phosphate(2-) + 2 hydron + palmitoleate | cytosol | - | FKEICJCK_03801 | -
__Ecoli_panGEMs__LPLIPAL2A180: Lysophospholipase L2 (2-acylglycerophosphotidate, n-C18:0) | 2-octadecanoyl-sn-glycerol 3-phosphate + H2O -> sn-glycerol 3-phosphate(2-) + 2 hydron + octadecanoate | cytosol | - | FKEICJCK_03801 | -
__Ecoli_panGEMs__LPLIPAL2A181: Lysophospholipase L2 (2-acylglycerophosphotidate, n-C18:1) | 2-octadec-11-enoyl-sn-glycerol 3-phosphate + H2O -> sn-glycerol 3-phosphate(2-) + 2 hydron + oleate | cytosol | - | FKEICJCK_03801 | -
__Ecoli_panGEMs__CPMPS: Cyclic pyranopterin monophosphate synthase | GTP(4-) + H2O -> Cyclic pyranopterin monophosphate + diphosphate(3-) | cytosol | - | FKEICJCK_00757 and FKEICJCK_00755 | -
__Ecoli_panGEMs__LIPATPT: Lipoate-ATP adenylate transferase | ATP(4-) + (R)-lipoic acid -> Lipoyl-AMP + diphosphate(3-) | cytosol | - | FKEICJCK_04376 | -
__Ecoli_panGEMs__LIPAMPL: Lipoyl-adenylate protein ligase | Lipoyl-AMP -> adenosine 5'-monophosphate(2-) + Lipoate (protein bound) | cytosol | - | FKEICJCK_04376 | -
__Ecoli_panGEMs__METGLCUR: 1-O-Methyl-Beta-D-glucuronidase | H2O + 1-O-methyl-Beta-D-glucuronate -> D-glucopyranuronate + methanol | cytosol | - | FKEICJCK_01596 | -
__Ecoli_panGEMs__FEENTERES: Enterochelin Esterase (Fe containing) | Fe-enterobactin + H2O -> 2-3-dihydroxybenzoylserine trimer-Fe-III | cytosol | - | FKEICJCK_00559 | -
__Ecoli_panGEMs__FE3DHBZS3R: Fe(III)-(2,3-dihydroxybenzoylserine)3 reductase via NADPH | 2 2-3-dihydroxybenzoylserine trimer-Fe-III + NADPH(4-) -> 2 2-3-dihydroxybenzoylserine trimer + 2 iron(2+) + 3 hydron + NADP(3-) | cytosol | - | FKEICJCK_03045 | -
TEO2M: tellurite methyltransferase | (S)-S-adenosyl-L-methionine + tellurite -> S-adenosyl-L-homocysteine zwitterion + methanetelluronate(1-) | cytosol | - | FKEICJCK_01408 | -
__Ecoli_panGEMs__PAI2I: Phospho-AI-2 isomerase | (2S)-2-hydroxy-3,4-diketopentyl phosphate(2-) -> 3-hydroxy-5-phosphonooxypentane-2,4-dione | cytosol | - | FKEICJCK_01496 | -
__Ecoli_panGEMs__XYHDL: ?-D-xyloside xylohydrolase | H2O + Isoprimeverose -> D-glucopyranose + D-xylopyranose | cytosol | - | FKEICJCK_03634 | -
__Ecoli_panGEMs__PETNT181pp: Phosphoethanolamine transferase (c-C16:1) | (Kdo)2-lipid A(6-) (E. coli) + Phosphatidylethanolamine (dioctadec-11-enoyl, n-C18:1) -> 1,2-di-[(11Z)-octadecenoyl]glycerol + Phosphoethanolamine KDO(2)-lipid (A) | periplasm | - | FKEICJCK_03520 | -
__Ecoli_panGEMs__ACP1p: Acid phosphatase (FMN) | FMN + H2O -> phosphate + riboflavin | periplasm | - | FKEICJCK_00358 | -
__Ecoli_panGEMs__2HPTCOAT: 2-hydroxycyclohepta-1,4,6-triene-1-carboxyl-CoA thioesterase | 2-hydroxycyclohepta-1,4,6-triene-1-carboxyl-CoA + H2O -> 2-hydroxycyclohepta-1,4,6-triene-1-carboxylate + coenzyme A(4-) | cytosol | - | FKEICJCK_01378 | -
__Ecoli_panGEMs__R08991: cyclic bis(3'->5')diguanylate 3'-guanylylhydrolase | Ecoli_panGEMs__C16463 + H2O -> pGpG(3-) | cytosol | - | FKEICJCK_01796 and FKEICJCK_00807 and FKEICJCK_02155 and FKEICJCK_02377 and FKEICJCK_03502 and FKEICJCK_04042 and FKEICJCK_00430 and FKEICJCK_01138 | -
__Ecoli_panGEMs__R00601: S-adenosyl-L-methionine:tRNA 5-(aminomethyl)-2-thiouridylate N-methyltransferase | Ecoli_panGEMs__C11478 + (S)-S-adenosyl-L-methionine -> Ecoli_panGEMs__C04728 + S-adenosyl-L-homocysteine zwitterion | cytosol | - | FKEICJCK_02306 | -
__Ecoli_panGEMs__R10002: 6-carboxy-5,6,7,8-tetrahydropterin ammonia-lyase | Ecoli_panGEMs__cph4 -> 7-carboxylato-7-deazaguanine + Ecoli_panGEMs__nh4 | cytosol | - | FKEICJCK_02757 | -
__Ecoli_panGEMs__R00577: acyl-CoA:L-glutamine N-acyltransferase | Ecoli_panGEMs__acoa + L-glutamine -> Ecoli_panGEMs__C02716 + coenzyme A(4-) | cytosol | - | FKEICJCK_02826 | -
__Ecoli_panGEMs__R12635: N4-acetylcytidine amidohydrolase | Ecoli_panGEMs__C22293 + H2O -> acetate + cytidine | cytosol | - | FKEICJCK_02882 | -
__Ecoli_panGEMs__R04273: peptidylproline cis-trans-isomerase | Ecoli_panGEMs__C03798 -> Ecoli_panGEMs__C03633 | cytosol | - | FKEICJCK_03318 and FKEICJCK_03335 and FKEICJCK_03752 and FKEICJCK_04193 and FKEICJCK_00025 and FKEICJCK_00496 | -
__Ecoli_panGEMs__CCP: ferrocytochrome-c:hydrogen-peroxide oxidoreductase | 2 Ecoli_panGEMs__focytcc553 + Ecoli_panGEMs__h2o2 -> 2 Ecoli_panGEMs__ficytc + 2 H2O | cytosol | - | FKEICJCK_03491 | -
__Ecoli_panGEMs__R11202: [Wnt]-O-(9Z)-hexadec-9-enoyl-L-serine acylhydrolase | Ecoli_panGEMs__C21171 + H2O -> Ecoli_panGEMs__C08362 + Ecoli_panGEMs__C21172 | cytosol | - | FKEICJCK_04176 and FKEICJCK_00659 | -
__Ecoli_panGEMs__R06264: dolichyl beta-D-glucosyl-phosphate:alpha-D-Glc-(1->3)-alpha-D-Glc-(1->3)-alpha-D-Man-(1->2)-alpha-D-Man-(1->2)-alpha-D-Man-(1->3)-[alpha-D-Man-(1->2)-alpha-D-Man-(1->3)-[alpha-D-Man-(1->2)-alpha-D-Man-(1->6)]-alpha-D-Man-(1->6)]-beta-D-Man-(1->4)-beta-D-GlcNAc-(1->4)-alpha-D-GlcNAc-diphosphodolichol alpha-1,2-glucosyltransferase (configuration-retaining) | Ecoli_panGEMs__G10599 + Ecoli_panGEMs__G10618 -> Ecoli_panGEMs__G00008 + Ecoli_panGEMs__G10622 | cytosol | - | FKEICJCK_00337 | -
__Ecoli_panGEMs__R02030: CDP-diacylglycerol:phosphatidylglycerol diacylglycerolphosphotransferase (CMP-forming) | Ecoli_panGEMs__cdpdag_cho + Ecoli_panGEMs__pglyc_cho -> Ecoli_panGEMs__clpn_cho + cytidine 5'-monophosphate(2-) | cytosol | - | FKEICJCK_01020 | -
__Ecoli_panGEMs__GGCLUT2: glutathione gamma-glutamyl cyclotransferase (5-oxo-L-proline producing) | glutathionate(1-) -> Ecoli_panGEMs__5oxpro + L-cysteinylglycine zwitterion | cytosol | - | FKEICJCK_01193 | -
__Ecoli_panGEMs__R05790: 2-O-(alpha-D-mannosyl)-3-phosphoglycerate phosphohydrolase | Ecoli_panGEMs__C11516 + H2O -> Ecoli_panGEMs__manglyc + phosphate | cytosol | - | FKEICJCK_01933 | -
__Ecoli_panGEMs__FECRMexs: Ferrichrome Fe(III)-loading reaction (spontaneous) | iron(3+) + Ferrichrome minus Fe(III) -> Ferrichrome | extracellular space | - | none (spontaneous) | -
__Ecoli_panGEMs__ARBTNexs: Aerobactin Fe-loading reaction (spontaneous) | aerobactinate(3-) + iron(3+) -> Aerobactin | extracellular space | - | none (spontaneous) | -
__Ecoli_panGEMs__FEOXAMexs: Ferroxamine Fe3-loading reaction (spontaneous) | iron(3+) + Ferroxamine minus Fe(3) -> Generic ferrioxamine-Fe-III | extracellular space | - | none (spontaneous) | -
__Ecoli_panGEMs__FEENTERexs: Enterobactin Fe(III) binding (spontaneous) | enterobactin + iron(3+) -> Fe-enterobactin | extracellular space | - | none (spontaneous) | -
__Ecoli_panGEMs__FE3HOXexs: Fe(III) hydroxamate Fe-loading reaction (spontaneaous) | iron(3+) + Fe(III)hydoxamate, unloaded -> Fe(III)hydroxamate | extracellular space | - | none (spontaneous) | -
__Ecoli_panGEMs__CPGNexs: Coprogen Fe-loading reaction (spontaneaous) | Coprogen unloaded (no Fe(III)) + iron(3+) -> Coprogen | extracellular space | - | none (spontaneous) | -
__Ecoli_panGEMs__FE3DCITexs: Dicitrate Fe(III) binding (spontaneous) | 2 citrate(3-) + iron(3+) -> Fe(III)dicitrate | extracellular space | - | none (spontaneous) | -
ACONTa_1: aconitase (half-reaction A, Citrate hydro-lyase) | citrate(3-) <-> cis-aconitate(3-) + H2O | cytosol | - | FKEICJCK_00111 or FKEICJCK_01254 | -
__Ecoli_panGEMs__FEENTERR4: Fe-enterobactin reduction via nadph | 2 Fe-enterobactin + NADPH(4-) -> 2 enterobactin + 2 iron(2+) + hydron + NADP(3-) | cytosol | - | FKEICJCK_03045 | -
__Ecoli_panGEMs__FE3DCITR5: Ferric-dicitrate reductase via nadph | 2 Fe(III)dicitrate + NADPH(4-) -> 4 citrate(3-) + 2 iron(2+) + hydron + NADP(3-) | cytosol | - | FKEICJCK_03045 | -